Vitamin B12 metabolism in Escherichia coli P0298942 11
Subsystem of AGORA2 Escherichia coli P0298942 11, a genome-scale metabolic model of Escherichia coli P0298942 11, version 2.01. It holds 20 reactions and 11 genes.

1. adenosylcobinamide-phosphate synthase, EC 6.3.1.10
   adenosyl-cobyric acid + 1-Aminopropan-2-ol + ATP → Adenosyl cobinamide + ADP + proton + hydrogenphosphate  (cytosol)
   Genes: 1116148.3.1588.peg
   MetaNetX MNXR81553

2. Adenosyl cobinamide kinase, EC 2.7.1.156
   Adenosyl cobinamide + ATP → Adenosyl cobinamide phosphate + ADP + proton  (cytosol)
   Genes: ECP029894211_RS12290
   MetaNetX MNXR81559

3. Adenosyl cobinamide phosphate guanyltransferase, EC 2.7.1.156
   Adenosyl cobinamide phosphate + GTP + proton → Adenosine-GDP-cobinamide + Diphosphate  (cytosol)
   Genes: 1116148.3.2520_35.peg
   MetaNetX MNXR356

4. Adenosylcobalamin 5-phosphate synthase, EC 3.1.3.73
   Adenosine-GDP-cobinamide + N1-(alpha-D-ribosyl)-5,6-dimethylbenzimidazole → Adenosylcobalamin + GMP + proton  (cytosol)
   Genes: 1116148.3.2519_37.peg
   MetaNetX MNXR81563

5. cob(I)alamin adenosyltransferase, EC 2.5.1.17
   ATP + Cob(I)alamin + proton ⇌ Adenosylcobalamin + triphosphate(5-)  (cytosol)
   MetaNetX MNXR81874

6. Cobinamide adenyltransferase, EC 2.5.1.17
   ATP + Cobinamide + proton ⇌ Adenosyl cobinamide + triphosphate(5-)  (cytosol)
   Genes: ECP029894211_RS15630
   MetaNetX MNXR81868

7. Adenosyl cobinamide kinase (GTP), EC 2.7.1.156
   Adenosyl cobinamide + GTP → Adenosyl cobinamide phosphate + GDP + proton  (cytosol)
   Genes: ECP029894211_RS12290
   MetaNetX MNXR85460

8. adenosylcobinamide-phosphate synthase, EC 6.3.1.10
   adenosyl-cobyric acid + D-1-Aminopropan-2-ol O-phosphate + ATP → Adenosyl cobinamide phosphate + ADP + proton + hydrogenphosphate  (cytosol)
   Genes: 1116148.3.1588.peg
   MetaNetX MNXR469

9. precorrin-4 C11-methyltransferase, EC 2.1.1.133
   S-Adenosyl-L-methionine + cobalt-precorrin 4 → S-Adenosyl-L-homocysteine + cobalt-precorrin 5 + proton  (cytosol)
   MetaNetX MNXR68568

10. S adenosyl L methionine precorrin 1 C methyltransferase
   S-Adenosyl-L-methionine + Precorrin 1 ⇌ S-Adenosyl-L-homocysteine + dihydrosirohydrochlorin  (cytosol)
   Genes: ECP029894211_RS05375
   MetaNetX MNXR6043

11. S adenosyl L methionine uroporphyrinogen III C methyltransferase
   S-Adenosyl-L-methionine + Uroporphyrinogen III ⇌ S-Adenosyl-L-homocysteine + proton + Precorrin 1  (cytosol)
   Genes: ECP029894211_RS05375
   MetaNetX MNXR5475

12. sirohydrochlorin dehydrogenase (NAD), EC 1.3.1.76, 2.1.1.107
   dihydrosirohydrochlorin + Nicotinamide adenine dinucleotide → proton + Nicotinamide adenine dinucleotide - reduced + sirohydrochlorin  (cytosol)
   Genes: 1116148.3.4042_1.peg or 1116148.3.4042_1.peg
   MetaNetX MNXR69898

13. sirohydrochlorin ferrochelatase, EC 2.1.1.107, 1.3.1.76, 4.99.1.4
   Fe2+ + sirohydrochlorin → 3 proton + Siroheme  (cytosol)
   Genes: ECP029894211_RS05375
   MetaNetX MNXR69900

14. precorrin-5 C1-methyltransferase, EC 2.1.1.-
   S-Adenosyl-L-methionine + cobalt-precorrin 5 + Water → Acetaldehyde + S-Adenosyl-L-homocysteine + cobalt-precorrin 6 + proton  (cytosol)
   MetaNetX MNXR68569

15. Oxygen Independent coproporphyrinogen-III oxidase, EC 1.3.99.22
   2 S-Adenosyl-L-methionine + Coproporphyrinogen III → 2 Carbon dioxide + 2 5-Deoxyadenosine + 2 L-methionine + Protoporphyrinogen IX  (cytosol)
   Genes: ECP029894211_RS02940
   MetaNetX MNXR1273

16. protoporphyrinogen oxidase (anaerobic), EC 1.3.3.4
   3 Fumarate + Protoporphyrinogen IX → Protoporphyrin + 3 Succinate  (cytosol)
   Genes: ECP029894211_RS02995
   MetaNetX MNXR69778

17. cob(II)yrinic acid a,c-diamide reductase, EC 1.16.8.1
   2 Cob(II)yrinate a,c diamide + Nicotinamide adenine dinucleotide - reduced → 2 Cob(I)yrinate a,c diamide + proton + Nicotinamide adenine dinucleotide  (cytosol)
   MetaNetX MNXR71302

18. cob(I)yrinic acid a,c-diamide adenosyltransferase, EC 2.5.1.17
   ATP + Cob(I)yrinate a,c diamide + proton → Adenosyl cobyrinate diamide + triphosphate(5-)  (cytosol)
   Genes: 1116148.3.1778_29.peg
   MetaNetX MNXR82082

19. L threonine kinase, EC 2.7.1.177
   ATP + L-threonine → ADP + proton + L-Threonine O-3-phosphate  (cytosol)
   MetaNetX MNXR27465

20. alpha-ribazole 5-phosphate phosphatase, EC 3.1.3.-
   N1-(5-Phospho-alpha-D-ribosyl)-5,6-dimethylbenzimidazole + Water → hydrogenphosphate + N1-(alpha-D-ribosyl)-5,6-dimethylbenzimidazole  (cytosol)
   Genes: ECP029894211_RS19190
   MetaNetX MNXR4671

Genes: 1116148.3.2520_35.peg, 1116148.3.1588.peg, ECP029894211_RS12290, 1116148.3.2519_37.peg, ECP029894211_RS15630, ECP029894211_RS02940, 1116148.3.1778_29.peg, ECP029894211_RS05375, ECP029894211_RS02995, ECP029894211_RS19190, 1116148.3.4042_1.peg